Pyrimidine synthesis in Actinomyces johnsonii F0510
Subsystem of AGORA2 Actinomyces johnsonii F0510, a genome-scale metabolic model of Actinomyces johnsonii F0510, version 2.01. It holds 10 reactions and 12 genes.

1. Carbamoyl-Phosphate Synthase (Glutamine-Hydrolysing), EC 6.3.5.5
   2 ATP + L-glutamine + H2O + Bicarbonate → 2 ADP + Carbamoyl phosphate + L-glutamate + 2 H+ + phosphate  (cytosol)
   Genes: HMPREF1549_RS14575 and HMPREF1549_RS14580

2. aspartate carbamoyltransferase, EC 2.1.3.2
   L-aspartate + Carbamoyl phosphate → N-Carbamoyl-L-aspartate + H+ + phosphate  (cytosol)
   Genes: HMPREF1549_RS14565

3. Dihydroorotase, EC 3.5.2.3
   (S)-dihydroorotate + H2O ⇌ N-Carbamoyl-L-aspartate + H+  (cytosol)
   Genes: HMPREF1549_RS14570

4. CTP Synthase (Glutamine), EC 6.3.4.2
   ATP + L-glutamine + H2O + UTP → ADP + CTP + L-glutamate + 2 H+ + phosphate  (cytosol)
   Genes: HMPREF1549_RS11575

5. dihydoorotic acid dehydrogenase (quinone8), EC 1.3.5.2
   (S)-dihydroorotate + Ubiquinone-8 → Orotate + Ubiquinol-8  (cytosol)
   Genes: HMPREF1549_RS02975

6. Orotidine-5-phosphate pyrophosphate phosphoribosyltransferase, EC 2.4.2.10
   Orotate + 5-Phospho-alpha-D-ribose 1-diphosphate → Orotidine 5-phosphate + Diphosphate  (cytosol)
   Genes: HMPREF1549_RS09675

7. Orotidine-5-Phosphate Decarboxylase, EC 4.1.1.23
   H+ + Orotidine 5-phosphate → CO2 + UMP  (cytosol)
   Genes: HMPREF1549_RS14585

8. dihydroorotic acid (menaquinone-8), EC 1.3.5.2
   (S)-dihydroorotate + Menaquinone 8 → Menaquinol 8 + Orotate  (cytosol)
   Genes: HMPREF1549_RS02975

9. Uridine Kinase (ATP:Uridine), EC 2.7.1.213, 2.7.1.48
   ATP + Uridine → ADP + H+ + UMP  (cytosol)

10. yUMP synthetase, EC 4.2.1.70
   alpha-D-Ribose 5-phosphate + uracil ⇌ H2O + Pseudouridine 5-phosphate  (cytosol)
   Genes: (HMPREF1549_RS13745 and HMPREF1549_RS13225) or (unknown gene and HMPREF1549_RS06060 and HMPREF1549_RS01740 and unknown genes

Genes: HMPREF1549_RS14565, HMPREF1549_RS14575, HMPREF1549_RS14580, HMPREF1549_RS11575, HMPREF1549_RS02975, HMPREF1549_RS14570, HMPREF1549_RS14585, HMPREF1549_RS09675, HMPREF1549_RS13745, HMPREF1549_RS13225, HMPREF1549_RS06060, HMPREF1549_RS01740